One subsystem of Model Exported from COBRA Toolbox (Lishijiagg/GEMs-butyrate), a genome-scale metabolic model of Bacteroides fragilis 638R: 4 reactions and 3 genes.

1. Glycolaldehyde Dehydrogenase, EC 1.2.1.21
   glycolaldehyde + H2O + NAD+ → glycolate + 2 H+ + NADH  (cytoplasm)

2. Glycolate dehydrogenase (NAD), EC 1.1.1.26
   glycolate + NAD+ ⇌ glyoxylate + H+ + NADH  (cytoplasm)

3. lacaldehyde reductase (S-propane-1,2-diol forming), EC 1.1.1.77
   H+ + (S)-lactaldehyde + NADH ⇌ (S)-propane-1,2-diol + NAD+  (cytoplasm)
   Genes: 862962.26.peg.267

4. Phosphoglycolate Phosphatase, EC 3.1.3.18
   2-phosphonatoglycolate(3-) + H2O → glycolate + phosphate  (cytoplasm)
   Genes: 862962.26.peg.877 or 862962.26.peg.1013

Subsystem: Glyoxylate and dicarboxylate metabolism